One subsystem of ecModel_batch (SysBioChalmers/EnzymeConstrained_humanModels), a genome-scale metabolic model of Homo sapiens: 6 reactions and 2 genes.

reaction | equation | compartment | EC | gene rule | PMID
(arm) | H+ + heptadecanoyl-CoA + NADPH + O2 → pmet_HMR_2288 | cytosol | - | SCD or SCD5 | -
(No1) | 0.00079365 prot_O00767 [extracellular] + pmet_HMR_2288 [cytosol] → (10Z)-heptadecenoyl-CoA [cytosol] + 2 H2O [cytosol] + NADP+ [cytosol] | several | - | SCD | -
(No2) | 0.00079365 prot_Q86SK9 [extracellular] + pmet_HMR_2288 [cytosol] → (10Z)-heptadecenoyl-CoA [cytosol] + 2 H2O [cytosol] + NADP+ [cytosol] | several | - | SCD5 | -
(arm) | H+ + heptadecanoyl-CoA + NADPH + O2 → pmet_HMR_2289 | cytosol | - | SCD or SCD5 | -
(No1) | 0.00079365 prot_O00767 [extracellular] + pmet_HMR_2289 [cytosol] → 9-heptadecenoyl-CoA [cytosol] + 2 H2O [cytosol] + NADP+ [cytosol] | several | - | SCD | -
(No2) | 0.00079365 prot_Q86SK9 [extracellular] + pmet_HMR_2289 [cytosol] → 9-heptadecenoyl-CoA [cytosol] + 2 H2O [cytosol] + NADP+ [cytosol] | several | - | SCD5 | -

Subsystem: Fatty acid desaturation (odd-chain)